Fructose and mannose metabolism - Endosymbiont of Bathymodiolus septemdierum
KEGG pathway ebh00051
Organism: Endosymbiont of Bathymodiolus septemdierum (Prokaryotes > Bacteria > other Gammaproteobacteria > unclassified Gammaproteobacteria)
Genes are placed on KEGG's reference pathway by orthology. The organism may not use every step.
Class: Metabolism > Carbohydrate metabolism

GDP-Man biosynthesis, Fru-6P => GDP-Man (module M01000, complete in this genome):
1) D-Fructose 6-phosphate <=> D-Mannose 6-phosphate. D-Mannose 6-phosphate <=> D-Fructose 6-phosphate (R00772, EC 5.3.1.8). Catalysed by mannose-1-phosphate guanylyltransferase / mannose-6-phosphate isomerase: manC (BSEPE_0687).
2) D-Mannose 6-phosphate <=> D-Mannose 1-phosphate (R01818, EC 5.4.2.8). Catalysed by phosphomannomutase / phosphoglucomutase: pmm- (BSEPE_0826).
3) D-Mannose 1-phosphate => GDP-mannose. GTP + D-Mannose 1-phosphate <=> Diphosphate + GDP-mannose (R00885, EC 2.7.7.13). Catalysed by mannose-1-phosphate guanylyltransferase / mannose-6-phosphate isomerase: manC.

GDP-L-Fuc biosynthesis, GDP-Man => GDP-L-Fuc (module M01016, complete in this genome):
1) GDP-mannose => GDP-4-dehydro-6-deoxy-D-mannose. GDP-mannose <=> GDP-4-dehydro-6-deoxy-D-mannose + H2O (R00888, EC 4.2.1.47). Catalysed by GDPmannose 4,6-dehydratase: gmd (BSEPE_0690).
2) GDP-4-dehydro-6-deoxy-D-mannose => GDP-L-fucose. GDP-L-fucose + NADP+ <=> GDP-4-dehydro-6-deoxy-D-mannose + NADPH + H+ (R05692, EC 1.1.1.271). Catalysed by GDP-L-fucose synthase: fcl (BSEPE_0691).

Further reactions:
  D-Fructose 6-phosphate => D-Fructose 1,6-bisphosphate. ATP + D-Fructose 6-phosphate <=> ADP + D-Fructose 1,6-bisphosphate (R00756, EC 2.7.1.11). Catalysed by ATP-dependent phosphofructokinase / diphosphate-dependent phosphofructokinase: pfk (BSEPE_1396).
  D-Fructose 6-phosphate <=> D-Fructose 1,6-bisphosphate. Diphosphate + D-Fructose 6-phosphate <=> Orthophosphate + D-Fructose 1,6-bisphosphate (R00764, EC 2.7.1.90). Catalysed by ATP-dependent phosphofructokinase / diphosphate-dependent phosphofructokinase: pfk.
  D-Fructose 1,6-bisphosphate <=> D-Glyceraldehyde 3-phosphate. D-Fructose 1,6-bisphosphate <=> Glycerone phosphate + D-Glyceraldehyde 3-phosphate (R01068, EC 4.1.2.13). Catalysed by fructose-bisphosphate aldolase, class II: BSEPE_0099.
  D-Glyceraldehyde 3-phosphate <=> Glycerone phosphate (R01015, EC 5.3.1.1). Catalysed by triosephosphate isomerase (TIM): tpiA (BSEPE_1522).
  D-Fructose 1-phosphate <=> Glycerone phosphate + D-Glyceraldehyde (R02568, EC 4.1.2.13). Catalysed by fructose-bisphosphate aldolase, class II: BSEPE_0099.

Modules complete in this genome:
  GDP-L-Fuc biosynthesis, GDP-Man => GDP-L-Fuc (M01016)
  GDP-Man biosynthesis, Fru-6P => GDP-Man (M01000)
